One subsystem of AGORA2 Lachnoclostridium nov ERR2221145, a genome-scale metabolic model of Lachnoclostridium nov ERR2221145, version 2.01: 14 reactions and 31 genes.
Reactions are grouped by the subsystem they have in other AGORA2 strains.

1. ATP synthase (four protons for one ATP), EC 3.6.3.14
   ADP [cytoplasm] + 4 H+ [extracellular] + phosphate [cytoplasm] => ATP [cytoplasm] + H2O [cytoplasm] + 3 H+ [cytoplasm]
   Genes: (ERR2221145.contigs.RAST.CDS.4271 or ERR2221145.contigs.RAST.CDS.6171) and unknown gene and ERR2221145.contigs.RAST.CDS.6170 and unknown genes and ERR2221145.contigs.RAST.CDS.6168 and ERR2221145.contigs.RAST.CDS.6167 and unknown gene and ERR2221145.contigs.RAST.CDS.6169

2. cytochrome oxidase bd (ubiquinol-8: 2 protons), EC 1.10.3.14
   2 H+ [cytoplasm] + 0.5 O2 [cytoplasm] + Ubiquinol-8 [cytoplasm] => H2O [cytoplasm] + 2 H+ [extracellular] + Ubiquinone-8 [cytoplasm]
   Genes: (ERR2221145.contigs.RAST.CDS.4731 or ERR2221145.contigs.RAST.CDS.3583) and unknown genes and (ERR2221145.contigs.RAST.CDS.3584 or ERR2221145.contigs.RAST.CDS.4732) and unknown genes

3. hydrogenase (ubiquinone-8: 2 protons), EC 1.12.99.6
   Hydrogen [cytoplasm] + 2 H+ [cytoplasm] + Ubiquinone-8 [cytoplasm] => 2 H+ [extracellular] + Ubiquinol-8 [cytoplasm]
   Genes: unknown genes and ERR2221145.contigs.RAST.CDS.4158 and unknown genes

4. NADH dehydrogenase (ubiquinone-8 & 3.5 protons), EC 1.6.5.3
   4.5 H+ [cytoplasm] + NADH [cytoplasm] + Ubiquinone-8 [cytoplasm] => 3.5 H+ [extracellular] + NAD+ [cytoplasm] + Ubiquinol-8 [cytoplasm]
   Genes: ERR2221145.contigs.RAST.CDS.4205 or unknown genes and (ERR2221145.contigs.RAST.CDS.4157 or ERR2221145.contigs.RAST.CDS.4156) and unknown genes

5. Nitrate reductase (Ubiquinol-8), EC 1.7.99.4
   2 H+ [cytoplasm] + Nitrate [cytoplasm] + Ubiquinol-8 [cytoplasm] => H2O [cytoplasm] + 2 H+ [extracellular] + Nitrite [cytoplasm] + Ubiquinone-8 [cytoplasm]
   Genes: ERR2221145.contigs.RAST.CDS.422 or (unknown gene and ERR2221145.contigs.RAST.CDS.142 and unknown genes

6. nitrite Reductase (NADH), EC 1.7.1.15
   5 H+ + 3 NADH + Nitrite => 2 H2O + 3 NAD+ + Ammonium  (cytoplasm)
   Genes: ERR2221145.contigs.RAST.CDS.3647 or ERR2221145.contigs.RAST.CDS.421 or ERR2221145.contigs.RAST.CDS.291 or ERR2221145.contigs.RAST.CDS.3646 or ERR2221145.contigs.RAST.CDS.420 or ERR2221145.contigs.RAST.CDS.5833 or unknown genes and ERR2221145.contigs.RAST.CDS.422)

7. Nitrite reductase (NADP), EC 1.7.1.4
   5 H+ + 3 NADPH + Nitrite => 2 H2O + 3 NADP+ + Ammonium  (cytoplasm)
   Genes: ERR2221145.contigs.RAST.CDS.3647 or ERR2221145.contigs.RAST.CDS.421 or ERR2221145.contigs.RAST.CDS.420 or ERR2221145.contigs.RAST.CDS.291 or ERR2221145.contigs.RAST.CDS.3646 or ERR2221145.contigs.RAST.CDS.5833

8. Dimethyl sulfoxide reductase (Menaquinol 8), EC 1.8.5.3
   Dimethyl sulfoxide + Menaquinol 8 => Dimethyl sulfide + H2O + Menaquinone 8  (cytoplasm)
   Genes: unknown gene and (ERR2221145.contigs.RAST.CDS.3963 or ERR2221145.contigs.RAST.CDS.290 or ERR2221145.contigs.RAST.CDS.3965 or ERR2221145.contigs.RAST.CDS.1226 or ERR2221145.contigs.RAST.CDS.3964) and (ERR2221145.contigs.RAST.CDS.1227 or ERR2221145.contigs.RAST.CDS.4893 or ERR2221145.contigs.RAST.CDS.5835 or ERR2221145.contigs.RAST.CDS.289)

9. NADH dehydrogenase (menaquinone-8 & 2 protons), EC 1.6.5.3
   3 H+ [cytoplasm] + Menaquinone 8 [cytoplasm] + NADH [cytoplasm] => 2 H+ [extracellular] + Menaquinol 8 [cytoplasm] + NAD+ [cytoplasm]
   Genes: ERR2221145.contigs.RAST.CDS.4205

10. Nitrate reductase (Menaquinol-8), EC 1.7.99.4
   2 H+ [cytoplasm] + Menaquinol 8 [cytoplasm] + Nitrate [cytoplasm] => H2O [cytoplasm] + 2 H+ [extracellular] + Menaquinone 8 [cytoplasm] + Nitrite [cytoplasm]
   Genes: ERR2221145.contigs.RAST.CDS.422

11. Trimethylamine N-oxide reductase (menaquinol 8), EC 1.6.6.9
   H+ + Menaquinol 8 + Trimethylamine N-oxide => H2O + Menaquinone 8 + trimethylamine  (cytoplasm)
   Genes: (ERR2221145.contigs.RAST.CDS.3963 or ERR2221145.contigs.RAST.CDS.290 or ERR2221145.contigs.RAST.CDS.3965 or ERR2221145.contigs.RAST.CDS.1226 or ERR2221145.contigs.RAST.CDS.3964) and (ERR2221145.contigs.RAST.CDS.5835 or ERR2221145.contigs.RAST.CDS.289 or ERR2221145.contigs.RAST.CDS.1227 or ERR2221145.contigs.RAST.CDS.4893) and unknown gene

12. Dimethyl sulfoxide reductase (Demethylmenaquinol 8), EC 1.8.5.3
   2-Demethylmenaquinol 8 + Dimethyl sulfoxide => 2-Demethylmenaquinone 8 + Dimethyl sulfide + H2O  (cytoplasm)
   Genes: unknown gene and (ERR2221145.contigs.RAST.CDS.290 or ERR2221145.contigs.RAST.CDS.3965 or ERR2221145.contigs.RAST.CDS.3963 or ERR2221145.contigs.RAST.CDS.3964 or ERR2221145.contigs.RAST.CDS.1226) and (ERR2221145.contigs.RAST.CDS.5835 or ERR2221145.contigs.RAST.CDS.289 or ERR2221145.contigs.RAST.CDS.1227 or ERR2221145.contigs.RAST.CDS.4893)

13. NADH dehydrogenase (demethylmenaquinone-8 & 2.8 protons), EC 1.6.5.3
   2-Demethylmenaquinone 8 [cytoplasm] + 3.8 H+ [cytoplasm] + NADH [cytoplasm] => 2-Demethylmenaquinol 8 [cytoplasm] + 2.8 H+ [extracellular] + NAD+ [cytoplasm]
   Genes: ERR2221145.contigs.RAST.CDS.4205

14. Trimethylamine N-oxide reductase (demethylmenaquinol 8), EC 1.6.6.9
   2-Demethylmenaquinol 8 + H+ + Trimethylamine N-oxide => 2-Demethylmenaquinone 8 + H2O + trimethylamine  (cytoplasm)
   Genes: (ERR2221145.contigs.RAST.CDS.3964 or ERR2221145.contigs.RAST.CDS.1226 or ERR2221145.contigs.RAST.CDS.3965 or ERR2221145.contigs.RAST.CDS.290 or ERR2221145.contigs.RAST.CDS.3963) and (ERR2221145.contigs.RAST.CDS.5835 or ERR2221145.contigs.RAST.CDS.289 or ERR2221145.contigs.RAST.CDS.1227 or ERR2221145.contigs.RAST.CDS.4893) and unknown gene

Genes: ERR2221145.contigs.RAST.CDS.4271, ERR2221145.contigs.RAST.CDS.6171, ERR2221145.contigs.RAST.CDS.6170, ERR2221145.contigs.RAST.CDS.6168, ERR2221145.contigs.RAST.CDS.6167, ERR2221145.contigs.RAST.CDS.6169, ERR2221145.contigs.RAST.CDS.4731, ERR2221145.contigs.RAST.CDS.3583, ERR2221145.contigs.RAST.CDS.3584, ERR2221145.contigs.RAST.CDS.4732, ERR2221145.contigs.RAST.CDS.3963, ERR2221145.contigs.RAST.CDS.290, ERR2221145.contigs.RAST.CDS.3965, ERR2221145.contigs.RAST.CDS.1226, ERR2221145.contigs.RAST.CDS.3964, ERR2221145.contigs.RAST.CDS.1227, ERR2221145.contigs.RAST.CDS.4893, ERR2221145.contigs.RAST.CDS.5835, ERR2221145.contigs.RAST.CDS.289, ERR2221145.contigs.RAST.CDS.4158, ERR2221145.contigs.RAST.CDS.4205, ERR2221145.contigs.RAST.CDS.4157, ERR2221145.contigs.RAST.CDS.4156, ERR2221145.contigs.RAST.CDS.422, ERR2221145.contigs.RAST.CDS.142, ERR2221145.contigs.RAST.CDS.3647, ERR2221145.contigs.RAST.CDS.421, ERR2221145.contigs.RAST.CDS.291, ERR2221145.contigs.RAST.CDS.3646, ERR2221145.contigs.RAST.CDS.420, ERR2221145.contigs.RAST.CDS.5833

Subsystem: Respiration